One subsystem of 16bestgem Phaeodactylum tricornutum, a genome-scale metabolic model of Phaeodactylum tricornutum: 5 reactions and 10 genes.

1. FPGS
   a tetrahydrofolate + L-glutamate + ATP → a tetrahydrofolate + ADP + phosphate  (cytosol)
   Genes: (PHATRDRAFT_48414) or (PHATRDRAFT_47361) or (PHATRDRAFT_21873) or (PHATRDRAFT_47685) or (PHATR_25876) or (PHATRDRAFT_46999)

2. fomate-tetrahydrofolate ligase
   a tetrahydrofolate + ATP + formate → an N10-formyltetrahydrofolate + ADP + phosphate  (cytosol)
   Genes: PHATRDRAFT_49229

3. FORMYLTHFGLUSYNTH-RXN
   an N10-formyltetrahydrofolate + L-glutamate + ATP → an N10-formyltetrahydrofolate + ADP + phosphate  (cytosol)
   Genes: (PHATRDRAFT_47361) or (PHATRDRAFT_47685) or (PHATRDRAFT_48414) or (PHATR_25876) or (PHATRDRAFT_21873) or (PHATRDRAFT_46999)

4. serine hydroxymethyltransferase
   L-serine + a tetrahydrofolate ⇌ H2O + glycine + a 5,10-methylenetetrahydrofolate  (cytosol)
   Genes: (PHATRDRAFT_54015 and PHATRDRAFT_8717) or (PHATR_18665) or (PHATRDRAFT_8717) or (PHATRDRAFT_54015)

5. RXN0-2921
   a 5,10-methylenetetrahydrofolate + L-glutamate + ATP → a 5,10-methylenetetrahydrofolate + ADP + phosphate  (cytosol)
   Genes: (PHATRDRAFT_21873) or (PHATRDRAFT_47361) or (PHATRDRAFT_48414) or (PHATRDRAFT_47685) or (PHATR_25876) or (PHATRDRAFT_46999)

Subsystem: folate polyglutamylation